S80_minglc_871_04-11-2021 (andreas-wagner-uzh/community-assembly-2022): Benzoate degradation
Organism: an organism or community that the file does not name
6 reactions.
The model file names no subsystems; reactions are grouped by the subsystem or pathway that their identifiers have in BiGG, VMH, KEGG or MetaCyc, so a group may be only a fragment of its pathway.

1. 2-Hydroxy-2-hydropyrone-4,6-dicarboxylate:NADP+ 6-oxidoreductase (R04279)
   NADP + 2-Hydroxy-2-hydropyrone-4,6-dicarboxylate → NADPH + H+ + 2-Pyrone-4,6-dicarboxylate  (cytosol)

2. 4-hydroxybenzoate,NADPH:oxygen oxidoreductase (1-hydroxylating, (R01299)
   NADPH + O2 + H+ + 4hbz → H2O + NADP + CO2 + Quinol  (cytosol)

3. 4-Hydroxy-4-methyl-2-oxoglutarate pyruvate-lyase (R00008)
   Parapyruvate ⇌ 2 Pyruvate  (cytosol)

4. 2,3-Dihydroxybenzoate carboxy-lyase (R00821)
   23dhb → CO2 + Catechol  (cytosol)

5. (S)-3-Hydroxybutanoyl-CoA:NADP+ oxidoreductase (R01976)
   NADP + 3hbcoa → NADPH + H+ + aacoa  (cytosol)

6. rxn02746 (R03892)
   3-Hydroxy-cis,cis-muconate → Maleylacetate  (cytosol)